One subsystem of 1386087.3 (emmamglass/Bacterial_Pathogens_GENRE_Database), a genome-scale metabolic model of Neisseria meningitidis LNP21362: 9 reactions and 8 genes.
The model file names no subsystems; reactions are grouped by the subsystem or pathway that their identifiers have in BiGG, VMH, KEGG or MetaCyc, so a group may be only a fragment of its pathway.
The model names genes by KEGG entries, such as nmh:NMBH4476_1763. These are probably homologs, not this organism's own genes.

1. 5-Amino-6-(5-Phosphoribitylamino)Uracil:Nadp+ 1'-Oxidoreductase, EC 1.1.1.193
   5-Amino-6--5-phosphoribitylaminouracil + NADP ⇌ NADPH + H+ + 5-Amino-6--5-phosphoribosylaminouracil  (cytosol)
   Genes: nmh:NMBH4476_1763

2. 5-amino-6-(5-phosphoribitylamino)uracil phosphatase, EC 3.1.3.-, 3.1.3.104
   H2O + 5-Amino-6--5-phosphoribitylaminouracil → 4--1-D-Ribitylamino-5-aminouracil + Phosphate  (cytosol)
   Genes: pnp:IJ22_02920

3. 5-amino-6-(D-ribitylamino)uracil butanedionetransferase, EC 2.5.1.78
   4--1-D-Ribitylamino-5-aminouracil + 3-4-dihydroxy-2-butanone4-phosphate → 6-7-Dimethyl-8--1-D-ribityllumazine + 2 H2O + Phosphate + H+  (cytosol)
   Genes: nme:NMB0684

4. 6,7-Dimethyl-8-(1-D-ribityl)lumazine:6,7-dimethyl-8-(1-D-ribityl), EC 2.5.1.9
   H+ + 2 6-7-Dimethyl-8--1-D-ribityllumazine → Riboflavin + 4--1-D-Ribitylamino-5-aminouracil  (cytosol)
   Genes: nmw:NMAA_0960

5. ATP:riboflavin 5'-phosphotransferase, EC 2.7.1.26
   ATP + Riboflavin ⇌ ADP + FMN  (cytosol)
   Genes: sbr:SY1_23010 or nme:NMB1834

6. ATP:FMN adenylyltransferase, EC 2.7.7.2
   ATP + FMN → PPi + FAD  (cytosol)
   Genes: sbr:SY1_23010 or nme:NMB1834

7. 3,4-Dihydroxy-2-butanone 4-phosphate synthase, EC 4.1.99.12
   D-Ribulose5-phosphate → 3-4-dihydroxy-2-butanone4-phosphate + Formate + H+  (cytosol)
   Genes: nmp:NMBB_1345

8. GTP 7,8-8,9-dihydrolase (diphosphate-forming), EC 3.5.4.25
   3 H2O + GTP → PPi + Formate + 3 H+ + 2,5-Diamino-6-(5'-phosphoribosylamino)-4-pyrimidineone  (cytosol)
   Genes: nmp:NMBB_1345 or nme:NMB1254

9. 2,5-Diamino-6-hydroxy-4-(5-phosphoribosylamino)-pyrimidine 2-aminohydrolase, EC 3.5.4.26
   2,5-Diamino-6-(5'-phosphoribosylamino)-4-pyrimidineone + H2O + H+ → 5-Amino-6--5-phosphoribosylaminouracil + NH3  (cytosol)
   Genes: nmh:NMBH4476_1763

Subsystem: Riboflavin metabolism